Citric Acid Cycle in Sutterella wadsworthensis HGA0223
Subsystem of EMBL GEMs Sutterella wadsworthensis HGA0223, a genome-scale metabolic model of Sutterella wadsworthensis HGA0223. It holds 5 reactions and 8 genes.
The model file names no subsystems; reactions are grouped by the subsystem or pathway that their identifiers have in BiGG, VMH, KEGG or MetaCyc, so a group may be only a fragment of its pathway.

- Citrate ⇌ Isocitrate in the cytosol. Aconitase (EC 4.2.1.3), encoded by WP_016473962.1.
- CoA + S Succinyldihydrolipoamide → Succinyl-CoA + Dihydrolipoamide in the cytosol. Oxoglutarate dehydrogenase (dihydrolipoamide S-succinyltransferase) (EC 2.3.1.61), no gene assigned.
- Citrate → Acetate + Oxaloacetate in the cytosol. Citrate lyase (EC 4.1.3.6), encoded by I6J16_RS04140 [WP_005428995_1] and WP_016474442.1 and WP_038024951.1.
- L-Malate + NAD+ ⇌ H+ + NADH + Oxaloacetate in the cytosol. Malate dehydrogenase (EC 1.1.1.37), encoded by I6J16_RS01470 [WP_005431927_1] or WP_016475047.1.
- Fumarate + H2O ⇌ L-Malate in the cytosol. Fumarase (EC 4.2.1.2), encoded by fumC [WP_016473875_1] or WP_016474295.1.

Genes: WP_016473962.1, I6J16_RS04140, WP_016474442.1, WP_038024951.1, fumC, WP_016474295.1, I6J16_RS01470, WP_016475047.1